# C5-Branched dibasic acid metabolism - Aeromonas sp. ASNIH5
KEGG pathway aes00660
Organism: Aeromonas sp. ASNIH5 (Prokaryotes > Bacteria > other Gammaproteobacteria > Aeromonas)
Derived from the reference map by orthology, which does not show that the pathway is active here.
Only part of this genome's gene assignments is listed here.
Class: Metabolism > Carbohydrate metabolism

Isoleucine biosynthesis, pyruvate => 2-oxobutanoate (module M00535, partly present)
(1) Pyruvate => (R)-2-Methylmalate. Reaction R07399.
(2) (R)-2-Methylmalate <=> 2-Methylmaleate. (R)-2-Methylmalate <=> 2-Methylmaleate + H2O (R03896, EC 4.2.1.35). Catalysed by 3-isopropylmalate/(R)-2-methylmalate dehydratase large subunit: leuC (C2U30_18860); 3-isopropylmalate/(R)-2-methylmalate dehydratase small subunit: leuD (C2U30_18855).
(3) 2-Methylmaleate <=> D-erythro-3-Methylmalate. 2-Methylmaleate + H2O <=> D-erythro-3-Methylmalate (R03898, EC 4.2.1.35). Catalysed by 3-isopropylmalate/(R)-2-methylmalate dehydratase large subunit: leuC; 3-isopropylmalate/(R)-2-methylmalate dehydratase small subunit: leuD.
(4) D-erythro-3-Methylmalate <=> 2-Oxobutanoate. 2-Oxobutanoate + CO2 + NADH + H+ <=> D-erythro-3-Methylmalate + NAD+ (R00994, EC 1.1.1.85). Catalysed by 3-isopropylmalate dehydrogenase: leuB (C2U30_18865).

Further reactions
- Pyruvate => (S)-2-Acetolactate. (S)-2-Acetolactate + CO2 <=> 2 Pyruvate (R00226, EC 2.2.1.6). Catalysed by acetolactate synthase I/II/III large subunit: C2U30_13370, C2U30_18895; acetolactate synthase I/III small subunit: C2U30_18905; acetolactate synthase II small subunit: C2U30_13365.
- Itaconate <=> Itaconyl-CoA. ATP + Itaconate + CoA <=> ADP + Orthophosphate + Itaconyl-CoA (R02404, EC 6.2.1.5). Catalysed by succinyl-CoA synthetase alpha subunit: C2U30_04380.
